A KEGG organism pathway
Organism: Mycobacterium tuberculosis variant bovis BCG Korea 1168P (Prokaryotes > Bacteria > Actinomycetota > Mycobacterium)
Projected from a reference pathway through KEGG orthologs, so not all of it need apply to this organism.
Only part of this genome's gene assignments is listed here.

[Reaction sequence 1 (genes listed for only part of it)]
1. Palmitoyl-CoA => trans-Hexadec-2-enoyl-CoA. Palmitoyl-CoA + FAD <=> trans-Hexadec-2-enoyl-CoA + FADH2 (R01279, EC 1.3.8.7, 1.3.8.8). Catalysed by acyl-CoA dehydrogenase: K60_001470, K60_001710, K60_002520, K60_010450, K60_032590; long-chain-acyl-CoA dehydrogenase: K60_028160.
2. trans-Hexadec-2-enoyl-CoA <=> (S)-3-Hydroxyhexadecanoyl-CoA. (S)-3-Hydroxyhexadecanoyl-CoA <=> trans-Hexadec-2-enoyl-CoA + H2O (R04738, EC 4.2.1.17). Catalysed by enoyl-CoA hydratase: K60_011500, K60_015780, K60_025810, K60_031520; 3-hydroxyacyl-CoA dehydrogenase / enoyl-CoA hydratase / 3-hydroxybutyryl-CoA epimerase: K60_009180.
3. (S)-3-Hydroxyhexadecanoyl-CoA <=> 3-Oxopalmitoyl-CoA. (S)-3-Hydroxyhexadecanoyl-CoA + NAD+ <=> 3-Oxopalmitoyl-CoA + NADH + H+ (R04737, EC 1.1.1.35). Catalysed by 3-hydroxyacyl-CoA dehydrogenase / enoyl-CoA hydratase / 3-hydroxybutyryl-CoA epimerase: K60_009180.
4. 3-Oxopalmitoyl-CoA <=> Tetradecanoyl-CoA + Acetyl-CoA. Tetradecanoyl-CoA + Acetyl-CoA <=> CoA + 3-Oxopalmitoyl-CoA (R03991, EC 2.3.1.16). Catalysed by acetyl-CoA acyltransferase: K60_036840, K60_036940, K60_028870.
5. Tetradecanoyl-CoA => trans-Tetradec-2-enoyl-CoA. Tetradecanoyl-CoA + FAD <=> trans-Tetradec-2-enoyl-CoA + FADH2 (R03990, EC 1.3.8.7, 1.3.8.8). Catalysed by acyl-CoA dehydrogenase: K60_001470, K60_001710, K60_002520, K60_010450, K60_032590; long-chain-acyl-CoA dehydrogenase: K60_028160.
6. trans-Tetradec-2-enoyl-CoA <=> (S)-3-Hydroxytetradecanoyl-CoA. (S)-3-Hydroxytetradecanoyl-CoA <=> trans-Tetradec-2-enoyl-CoA + H2O (R04740, EC 4.2.1.17). Catalysed by enoyl-CoA hydratase: K60_011500, K60_015780, K60_025810, K60_031520; 3-hydroxyacyl-CoA dehydrogenase / enoyl-CoA hydratase / 3-hydroxybutyryl-CoA epimerase: K60_009180.
7. (S)-3-Hydroxytetradecanoyl-CoA <=> 3-Oxotetradecanoyl-CoA. (S)-3-Hydroxytetradecanoyl-CoA + NAD+ <=> 3-Oxotetradecanoyl-CoA + NADH (R04739, EC 1.1.1.35). Catalysed by 3-hydroxyacyl-CoA dehydrogenase / enoyl-CoA hydratase / 3-hydroxybutyryl-CoA epimerase: K60_009180.
8. 3-Oxotetradecanoyl-CoA <=> Lauroyl-CoA + Acetyl-CoA. Lauroyl-CoA + Acetyl-CoA <=> CoA + 3-Oxotetradecanoyl-CoA (R03858, EC 2.3.1.16). Catalysed by acetyl-CoA acyltransferase: K60_036840, K60_036940, K60_028870.
9. Lauroyl-CoA => 2-trans-Dodecenoyl-CoA. Lauroyl-CoA + FAD <=> 2-trans-Dodecenoyl-CoA + FADH2 (R03857, EC 1.3.8.7, 1.3.8.8). Catalysed by acyl-CoA dehydrogenase: K60_001470, K60_001710, K60_002520, K60_010450, K60_032590; long-chain-acyl-CoA dehydrogenase: K60_028160.
10. 2-trans-Dodecenoyl-CoA <=> (S)-3-Hydroxydodecanoyl-CoA. (S)-3-Hydroxydodecanoyl-CoA <=> 2-trans-Dodecenoyl-CoA + H2O (R04170, EC 4.2.1.17). Catalysed by enoyl-CoA hydratase: K60_011500, K60_015780, K60_025810, K60_031520; 3-hydroxyacyl-CoA dehydrogenase / enoyl-CoA hydratase / 3-hydroxybutyryl-CoA epimerase: K60_009180.
11. (S)-3-Hydroxydodecanoyl-CoA <=> 3-Oxododecanoyl-CoA. (S)-3-Hydroxydodecanoyl-CoA + NAD+ <=> 3-Oxododecanoyl-CoA + NADH + H+ (R04741, EC 1.1.1.35). Catalysed by 3-hydroxyacyl-CoA dehydrogenase / enoyl-CoA hydratase / 3-hydroxybutyryl-CoA epimerase: K60_009180.
12. 3-Oxododecanoyl-CoA <=> Decanoyl-CoA + Acetyl-CoA. Decanoyl-CoA + Acetyl-CoA <=> CoA + 3-Oxododecanoyl-CoA (R04742, EC 2.3.1.16). Catalysed by acetyl-CoA acyltransferase: K60_036840, K60_036940, K60_028870.
13. Decanoyl-CoA => trans-Dec-2-enoyl-CoA. Decanoyl-CoA + FAD <=> trans-Dec-2-enoyl-CoA + FADH2 (R04754, EC 1.3.8.7, 1.3.8.8). Catalysed by acyl-CoA dehydrogenase: K60_001470, K60_001710, K60_002520, K60_010450, K60_032590; long-chain-acyl-CoA dehydrogenase: K60_028160.
14. trans-Dec-2-enoyl-CoA <=> (S)-Hydroxydecanoyl-CoA. (S)-Hydroxydecanoyl-CoA <=> trans-Dec-2-enoyl-CoA + H2O (R04744, EC 4.2.1.17). Catalysed by enoyl-CoA hydratase: K60_011500, K60_015780, K60_025810, K60_031520; 3-hydroxyacyl-CoA dehydrogenase / enoyl-CoA hydratase / 3-hydroxybutyryl-CoA epimerase: K60_009180.
15. (S)-Hydroxydecanoyl-CoA <=> 3-Oxodecanoyl-CoA. Reaction R04743.
16. 3-Oxodecanoyl-CoA <=> Octanoyl-CoA + Acetyl-CoA. Octanoyl-CoA + Acetyl-CoA <=> CoA + 3-Oxodecanoyl-CoA (R03778, EC 2.3.1.16). Catalysed by acetyl-CoA acyltransferase: K60_036840, K60_036940, K60_028870.
17. Octanoyl-CoA => trans-Oct-2-enoyl-CoA. Octanoyl-CoA + FAD <=> trans-Oct-2-enoyl-CoA + FADH2 (R03777, EC 1.3.8.7, 1.3.8.8). Catalysed by acyl-CoA dehydrogenase: K60_001470, K60_001710, K60_002520, K60_010450, K60_032590; long-chain-acyl-CoA dehydrogenase: K60_028160.
18. trans-Oct-2-enoyl-CoA <=> (S)-3-Hydroxyoctanoyl-CoA. (S)-3-Hydroxyoctanoyl-CoA <=> trans-Oct-2-enoyl-CoA + H2O (R04746, EC 4.2.1.17). Catalysed by enoyl-CoA hydratase: K60_011500, K60_015780, K60_025810, K60_031520; 3-hydroxyacyl-CoA dehydrogenase / enoyl-CoA hydratase / 3-hydroxybutyryl-CoA epimerase: K60_009180.
19. (S)-3-Hydroxyoctanoyl-CoA <=> 3-Oxooctanoyl-CoA. (S)-3-Hydroxyoctanoyl-CoA + NAD+ <=> 3-Oxooctanoyl-CoA + NADH + H+ (R04745, EC 1.1.1.35). Catalysed by 3-hydroxyacyl-CoA dehydrogenase / enoyl-CoA hydratase / 3-hydroxybutyryl-CoA epimerase: K60_009180.
20. 3-Oxooctanoyl-CoA <=> Hexanoyl-CoA + Acetyl-CoA. Hexanoyl-CoA + Acetyl-CoA <=> CoA + 3-Oxooctanoyl-CoA (R04747, EC 2.3.1.16). Catalysed by acetyl-CoA acyltransferase: K60_036840, K60_036940, K60_028870.
21. Hexanoyl-CoA => trans-Hex-2-enoyl-CoA. Hexanoyl-CoA + FAD <=> trans-Hex-2-enoyl-CoA + FADH2 (R04751, EC 1.3.8.7, 1.3.8.8). Catalysed by acyl-CoA dehydrogenase: K60_001470, K60_001710, K60_002520, K60_010450, K60_032590; long-chain-acyl-CoA dehydrogenase: K60_028160.
22. trans-Hex-2-enoyl-CoA <=> (S)-Hydroxyhexanoyl-CoA. (S)-Hydroxyhexanoyl-CoA <=> trans-Hex-2-enoyl-CoA + H2O (R04749, EC 4.2.1.17). Catalysed by enoyl-CoA hydratase: K60_011500, K60_015780, K60_025810, K60_031520; 3-hydroxyacyl-CoA dehydrogenase / enoyl-CoA hydratase / 3-hydroxybutyryl-CoA epimerase: K60_009180.
23. (S)-Hydroxyhexanoyl-CoA <=> 3-Oxohexanoyl-CoA. (S)-Hydroxyhexanoyl-CoA + NAD+ <=> 3-Oxohexanoyl-CoA + NADH + H+ (R04748, EC 1.1.1.35). Catalysed by 3-hydroxyacyl-CoA dehydrogenase / enoyl-CoA hydratase / 3-hydroxybutyryl-CoA epimerase: K60_009180.
24. 3-Oxohexanoyl-CoA <=> Butanoyl-CoA + Acetyl-CoA. Acetyl-CoA + Butanoyl-CoA <=> CoA + 3-Oxohexanoyl-CoA (R01177, EC 2.3.1.16, 2.3.1.9). Catalysed by acetyl-CoA C-acetyltransferase: K60_002650, K60_009170, K60_009770, K60_011540, K60_014220, K60_019540, K60_036580, K60_036840, K60_036940; acetyl-CoA acyltransferase: K60_036840, K60_036940, K60_028870.
25. Butanoyl-CoA => Crotonoyl-CoA. Butanoyl-CoA + FAD <=> FADH2 + Crotonoyl-CoA (R01175, EC 1.3.8.7). Catalysed by acyl-CoA dehydrogenase: K60_001470, K60_001710, K60_002520, K60_010450, K60_032590.
26. Crotonoyl-CoA <=> (S)-3-Hydroxybutanoyl-CoA. (S)-3-Hydroxybutanoyl-CoA <=> Crotonoyl-CoA + H2O (R03026, EC 4.2.1.17). Catalysed by enoyl-CoA hydratase: K60_011500, K60_015780, K60_025810, K60_031520; 3-hydroxyacyl-CoA dehydrogenase / enoyl-CoA hydratase / 3-hydroxybutyryl-CoA epimerase: K60_009180.
27. (S)-3-Hydroxybutanoyl-CoA <=> Acetoacetyl-CoA. (S)-3-Hydroxybutanoyl-CoA + NAD+ <=> Acetoacetyl-CoA + NADH + H+ (R01975, EC 1.1.1.35). Catalysed by 3-hydroxyacyl-CoA dehydrogenase / enoyl-CoA hydratase / 3-hydroxybutyryl-CoA epimerase: K60_009180.
28. Acetoacetyl-CoA <=> Acetyl-CoA. 2 Acetyl-CoA <=> CoA + Acetoacetyl-CoA (R00238, EC 2.3.1.16, 2.3.1.9). Catalysed by acetyl-CoA C-acetyltransferase: K60_002650, K60_009170, K60_009770, K60_011540, K60_014220, K60_019540, K60_036580, K60_036840, K60_036940; acetyl-CoA acyltransferase: K60_036840, K60_036940, K60_028870.

[Further reactions]
  Hexadecanoic acid <=> Palmitoyl-CoA. ATP + Hexadecanoic acid + CoA <=> AMP + Palmitoyl-CoA + Diphosphate (R01280, EC 6.2.1.3). Catalysed by long-chain-fatty-acid---CoA ligase: K60_022680; long-chain-fatty-acid---CoA ligase: K60_032050.
  (S)-3-Hydroxybutanoyl-CoA <=> (R)-3-Hydroxybutanoyl-CoA (R03276, EC 5.1.2.3). Catalysed by 3-hydroxyacyl-CoA dehydrogenase / enoyl-CoA hydratase / 3-hydroxybutyryl-CoA epimerase: K60_009180.
  Acyl-carrier protein + Long-chain fatty acid <=> Long-chain acyl-[acyl-carrier protein]. ATP + Long-chain fatty acid + Acyl-carrier protein <=> AMP + Diphosphate + Long-chain acyl-[acyl-carrier protein] (R01406, EC 6.2.1.20). Catalysed by long-chain-fatty-acid--[acyl-carrier-protein] ligase: K60_014440.
  Glutaryl-CoA => Crotonoyl-CoA. Glutaryl-CoA + FAD <=> FADH2 + Crotonoyl-CoA + CO2 (R02487, EC 1.3.8.6). Catalysed by glutaryl-CoA dehydrogenase: K60_004200.
  Primary alcohol <=> Aldehyde. Primary alcohol + NAD+ <=> Aldehyde + NADH + H+ (R00623, EC 1.1.1.1). Catalysed by alcohol dehydrogenase: K60_016290; S-(hydroxymethyl)glutathione dehydrogenase / alcohol dehydrogenase: K60_008140; alcohol dehydrogenase, propanol-preferring: K60_019490.
  Aldehyde <=> Fatty acid. Aldehyde + NAD+ + H2O <=> Fatty acid + NADH + H+ (R00631, EC 1.2.1.3). Catalysed by aldehyde dehydrogenase (NAD+): K60_001630, K60_002430, K60_008210.
  Fatty acid => omega-Hydroxy fatty acid. Fatty acid + Oxygen + 2 Reduced rubredoxin + 2 H+ <=> omega-Hydroxy fatty acid + 2 Oxidized rubredoxin + H2O (R01347, EC 1.14.15.3). Catalysed by alkane 1-monooxygenase: K60_033810.
  Oxidized rubredoxin => Reduced rubredoxin. 2 Reduced rubredoxin + NAD+ + H+ <=> 2 Oxidized rubredoxin + NADH (R02000, EC 1.18.1.3). Catalysed by 3-phenylpropionate/trans-cinnamate dioxygenase ferredoxin reductase component: K60_019560.
  Reduced rubredoxin + Alkane => Primary alcohol + Oxidized rubredoxin. Alkane + 2 Reduced rubredoxin + Oxygen + 2 H+ <=> 2 Oxidized rubredoxin + Primary alcohol + H2O (R02281, EC 1.14.15.3). Catalysed by alkane 1-monooxygenase: K60_033810.

The pathway described above: Fatty acid degradation - Mycobacterium tuberculosis variant bovis BCG Korea 1168P
KEGG pathway mbk00071
Class: Metabolism > Lipid metabolism

[Modules complete in this genome]
  beta-Oxidation, acyl-CoA synthesis (M00086)
  beta-Oxidation (M00087)
